Nucleotide salvage pathway in Lactobacillus crispatus 214 1
Subsystem of AGORA2 Lactobacillus crispatus 214 1, a genome-scale metabolic model of Lactobacillus crispatus 214 1, version 2.01. It holds 4 reactions and 6 genes.
Reactions are grouped by the subsystem they have in other AGORA2 strains.

- Adenine + 5-Phospho-alpha-D-ribose 1-diphosphate => AMP + Diphosphate in the cytoplasm. Adenine Phosphoribosyltransferase (EC 2.4.2.7, 2.4.2.8), encoded by HMPREF0891_RS09860.
- Guanine + 5-Phospho-alpha-D-ribose 1-diphosphate => GMP + Diphosphate in the cytoplasm. Guanine Phosphoribosyltransferase (EC 2.4.2.22, 2.4.2.7, 2.4.2.8), encoded by HMPREF0891_RS07435 or HMPREF0891_RS06710.
- Hypoxanthine + 5-Phospho-alpha-D-ribose 1-diphosphate => IMP + Diphosphate in the cytoplasm. Hypoxanthine Phosphoribosyltransferase (Hypoxanthine) (EC 2.4.2.8), encoded by HMPREF0891_RS06710 or HMPREF0891_RS07435.
- 5-Phospho-alpha-D-ribose 1-diphosphate + uracil => Diphosphate + UMP in the cytoplasm. uracil phosphoribosyltransferase (EC 2.4.2.9), encoded by (HMPREF0891_RS08565 or HMPREF0891_RS08400 or HMPREF0891_RS01485) and (HMPREF0891_RS01485 or HMPREF0891_RS08400).